Pathway: Viral life cycle - HIV-1 - Salmonella enterica subsp. enterica serovar Enteritidis EC20090135
KEGG pathway sena03250
Organism: Salmonella enterica subsp. enterica serovar Enteritidis EC20090135 (Prokaryotes > Bacteria > Enterobacteria > Salmonella)
The steps and any description are KEGG's general ones. This genome's genes are matched to them by orthology.
Class: Genetic Information Processing > Information processing in viruses

[Genes]
* AU38_16835: peptidylprolyl isomerase [K03767; EC 5.2.1.8]
